D-Glutamine and D-glutamate metabolism in Ligilactobacillus ruminis ATCC 27782
Subsystem of Lactobacillus ruminis ATCC 27782 (Tjmoutinho/Lactobacillus), a genome-scale metabolic model of Ligilactobacillus ruminis ATCC 27782. It holds 3 reactions and 3 genes.
The model file names no subsystems; reactions are grouped by the subsystem or pathway that their identifiers have in BiGG, VMH, KEGG or MetaCyc, so a group may be only a fragment of its pathway.

1. glutamate racemase, EC 5.1.1.3
   L-Glutamate <=> D-Glutamate  (cytosol)
   Genes: 1069534_._5_._peg_._1015 or 1069534_._5_._peg_._1378

2. UDP-N-acetylmuramoyl-L-alanine:D-glutamate ligase(ADP-forming), EC 6.3.2.9
   ATP + D-Glutamate + UDP-N-acetylmuramoyl-L-alanine => ADP + Phosphate + H+ + UDP-N-acetylmuramoyl-L-alanyl-D-glutamate  (cytosol)
   Genes: 1069534_._5_._peg_._1390

3. UDP-N-acetylmuramate:L-alanine ligase (ADP-forming), EC 6.3.2.8
   ATP + L-Alanine + UDP-MurNAc => ADP + Phosphate + H+ + UDP-N-acetylmuramoyl-L-alanine  (cytosol)

Genes: 1069534_._5_._peg_._1390, 1069534_._5_._peg_._1015, 1069534_._5_._peg_._1378